Reactions with no subsystem in an organism or community that the file does not name (part 3 of 20)
Subsystem of kegg_model (ArnaudBelcour/kegg2bipartitegraph), a genome-scale metabolic model of an organism or community that the file does not name. It holds 4237 reactions and 851 genes.

- N5-Ethyl-L-glutamine + H2O => L-Glutamate + Ethylamine in the cytosol. N5-ethyl-L-glutamine amidohydrolase, no gene assigned.
- ATP + L-Glutamate + Methylamine => ADP + Orthophosphate + N5-Methyl-L-glutamine in the cytosol. L-glutamate:methylamine ligase (ADP-forming), no gene assigned.
- 2-Oxo acid + L-Glutamate => alpha-Amino acid + 2-Oxoglutarate in the cytosol. L-glutamate:2-oxo acid aminotransferase, no gene assigned.
- L-Enduracididine + 2-Oxoglutarate + Oxygen => (3S)-3-Hydroxy-L-enduracididine + Succinate + CO2 in the cytosol. L-enduracididine,2-oxoglutarate:O2 oxidoreductase (3-hydroxylating), no gene assigned.
- (2S,3S)-3-Methylphenylalanine + 2-Oxoglutarate => (3S)-2-Oxo-3-phenylbutanoate + L-Glutamate in the cytosol. (2S,3S)-3-methylphenylalanine:2-oxoglutarate aminotransferase, encoded by K00832.
- ATP + L-Glutamate + Histamine => Products of ATP breakdown + N(alpha)-gamma-L-Glutamylhistamine in the cytosol. L-glutamate:histamine ligase, no gene assigned.
- 2 ATP + N-Acetyl-L-aspartate + 2 L-Glutamate => 2 ADP + 2 Orthophosphate + N-Acetylaspartylglutamylglutamate in the cytosol. N-acetyl-L-aspartate:L-glutamate ligase (ADP, N-acetyl-L-aspartyl-L-glutamyl-L-glutamate-forming), encoded by K18311.
- L-Glutamate + 2-Oxoglutarate + Oxygen => (3R)-3-Hydroxy-L-glutamate + Succinate + CO2 in the cytosol. L-glutamate,2-oxoglutarate:oxygen oxidoreductase (3R-hydroxylating), no gene assigned.
- Dehydrocyclopeptine + 2-Oxoglutarate + Oxygen => (-)-Cyclopenine + Succinate + CO2 in the cytosol. dehydrocyclopeptine,2-oxoglutarate:oxygen oxidoreductase ((-)-cyclopenine-forming), no gene assigned.
- (-)-Cyclopenine => Viridicatin + Methyl isocyanate in the cytosol. (-)-cyclopenine methyl-isocyanate lyase (viridicatin-forming), no gene assigned.
- UDP-2-acetamido-3-amino-2,3-dideoxy-alpha-D-glucopyranose + 2-Oxoglutarate => UDP-2-acetamido-3-dehydro-2-deoxy-alpha-D-glucopyranose + L-Glutamate in the cytosol. UDP-2-acetamido-3-amino-2,3-dideoxy-alpha-D-glucopyranose:2-oxoglutarate aminotransferase, no gene assigned.
- Protein histidine + 2-Oxoglutarate + Oxygen => [Protein]-(3S)-3-hydroxy-L-histidine + Succinate + CO2 in the cytosol. protein-L-histidine,2-oxoglutarate:oxygen oxidoreductase (3S-hydroxylating), no gene assigned.
- D-4-Hydroxyphenylglycine + 2-Oxoglutarate => 4-Hydroxyphenylglyoxylate + L-Glutamate in the cytosol. D-4-hydroxyphenylglycine:2-oxoglutarate aminotransferase, no gene assigned.
- Peptide L-aspartate + 2-Oxoglutarate + Oxygen => Peptide 3-hydroxy-L-aspartate + Succinate + CO2 in the cytosol. peptide-L-aspartate,2-oxoglutarate:oxygen oxidoreductase (3-hydroxylating), no gene assigned.
- Cyclopeptine + 2-Oxoglutarate + Oxygen => Dehydrocyclopeptine + Succinate + CO2 + H2O in the cytosol. cyclopeptine,2-oxoglutarate:oxygen oxidoreductase, no gene assigned.
- Thymine + 3 2-Oxoglutarate + 3 Oxygen => Uracil 5-carboxylate + 3 Succinate + 3 CO2 + H2O in the cytosol. thymine,2-oxoglutarate:oxygen oxidoreductase (7-hydroxylating), no gene assigned.
- alpha,omega-Diamine + 2-Oxoglutarate => omega-Aminoaldehyde + L-Glutamate in the cytosol. diamine:2-oxoglutarate aminotransferase, no gene assigned.
- L-Proline + 2-Oxoglutarate + Oxygen => cis-4-Hydroxy-L-proline + Succinate + CO2 in the cytosol. L-proline,2-oxoglutarate:oxygen oxidoreductase (cis-4-hydroxylating), no gene assigned.
- cis-4-Hydroxy-L-proline + NAD+ => 4-Oxoproline + NADH + H+ in the cytosol. cis-4-hydroxy-L-proline:NAD+ oxidoreductase (4-oxo-L-proline forming), no gene assigned.
- UMP + 2-Oxoglutarate + Oxygen => 5'-Dehydrouridine + Succinate + CO2 + Orthophosphate in the cytosol. UMP,2-oxoglutarate:oxygen oxidoreductase, no gene assigned.
- S-(4-Bromophenyl)-L-cysteine + 2-Oxoglutarate => 3-[(4-Bromophenyl)sulfanyl]-2-oxopropanoate + L-Glutamate in the cytosol. S-(4-bromophenyl)-L-cysteine:2-oxoglutarate aminotransferase, no gene assigned.
- (S)-(2,4-Dichlorophenoxy)propanoate + 2-Oxoglutarate + Oxygen => 2,4-Dichlorophenol + Pyruvate + Succinate + CO2 in the cytosol. (S)-2-(4-chloro-2-dichlorophenoxy)propanoate,2-oxoglutarate:oxygen oxidoreductase (pyruvate-forming), no gene assigned.
- Protein N6-methyl-L-lysine + 2-Oxoglutarate + Oxygen => Protein lysine + Succinate + Formaldehyde + CO2 in the cytosol. protein-N6-methyl-L-lysine,2-oxoglutarate:oxygen oxidoreductase, no gene assigned.
- Tetrahydrofolate + Formaldehyde => 5,10-Methylenetetrahydrofolate + H2O in the cytosol. formaldehyde thf binding, no gene assigned.
- 5,10-Methylenetetrahydrofolate + dCMP => Dihydrofolate + Deoxy-5-methylcytidylate in the cytosol. 5,10-methylenetetrahydrofolate:dCMP C-methyltransferase, no gene assigned.
- ATP + Formate + Dihydrofolate => ADP + Orthophosphate + 10-Formyldihydrofolate in the cytosol. formate:dihydrofolate ligase (ADP-forming), no gene assigned.
- ATP + Deoxy-5-methylcytidylate => ADP + 5-Methyldeoxycytidine diphosphate in the cytosol. ATP:5-methyldeoxycytidine-5'-phosphate phosphotransferase, no gene assigned.
- 5,10-Methylenetetrahydrofolate + tRNA containing uridine at position 54 + FADH2 => Tetrahydrofolate + tRNA containing ribothymidine at position 54 + FAD in the cytosol. 5,10-methylenetetrahydrofolate:tRNA-UpsiC (uracil-5-)-methyltransferase, no gene assigned.
- Sesamin + Tetrahydrofolate => (+)-Demethylpiperitol + 5,10-Methylenetetrahydrofolate in the cytosol. (+)-sesamin:tetrahydrofolate N-methylenetransferase, encoded by K22578.
- 5,10-Methylenetetrahydrofolate + tRNA containing uridine at position 54 + NADH + H+ => Tetrahydrofolate + tRNA containing ribothymidine at position 54 + NAD+ in the cytosol. 5,10-methylenetetrahydrofolate:tRNA (uracil54-C5)-methyltransferase, no gene assigned.
- (+)-Demethylpiperitol + Tetrahydrofolate => (+)-Didemethylpinoresinol + 5,10-Methylenetetrahydrofolate in the cytosol. (+)-demethylpiperitol:tetrahydrofolate N-methylenetransferase, encoded by K22578.
- alpha,beta-Dihydroxyethyl-TPP + Formaldehyde => Thiamin diphosphate + Glycerone in the cytosol. alpha,beta-dihydroxyethyl-TPP:formaldehyde glycolaldehydetransferase, no gene assigned.
- 2-Acetolactate + Thiamin diphosphate => 2-(alpha-Hydroxyethyl)thiamine diphosphate + Pyruvate in the cytosol. 2-acetolactate pyruvate-lyase (carboxylating), encoded by K01652 or K01653.
- 2-Oxobutanoate + 2-(alpha-Hydroxyethyl)thiamine diphosphate => (S)-2-Aceto-2-hydroxybutanoate + Thiamin diphosphate in the cytosol. (S)-2-aceto-2-hydroxybutanoate pyruvate-lyase (carboxylating), encoded by K01652 or K01653 or K11258.
- Sedoheptulose 7-phosphate + Thiamin diphosphate => alpha,beta-Dihydroxyethyl-TPP + D-Ribose 5-phosphate in the cytosol. D-sedoheptulose-7-phosphate:thiamin diphosphate glycolaldehydetransferase, no gene assigned.
- ADP + D-Ribose 5-phosphate => Orthophosphate + ADP-ribose in the cytosol. ADP:D-ribose-5-phosphate adenylyltransferase, no gene assigned.
- Acetoin + D-Ribose 5-phosphate => Acetaldehyde + 1-Deoxy-D-altro-heptulose 7-phosphate in the cytosol. 3-hydroxybutan-2-one:D-ribose-5-phosphate aldehydetransferase, no gene assigned.
- ATP + D-Ribose 5-phosphate => ADP + D-Ribose 1,5-bisphosphate in the cytosol. ATP:D-ribose-5-phosphate 1-phosphotransferase, no gene assigned.
- ATP + D-Ribose 5-phosphate => Diphosphate + ADP-ribose in the cytosol. ATP:D-ribose-5-phosphate adenylyltransferase, encoded by K13987.
- (S)-2-Acetolactate + Thiamin diphosphate => 2-(alpha-Hydroxyethyl)thiamine diphosphate + Pyruvate in the cytosol. (S)-2-acetolactate pyruvate-lyase (carboxylating), encoded by K01652 or K01653 or K11258.
- ATP + Prokaryotic ubiquitin-like protein + Protein lysine => ADP + Orthophosphate + Pupylated protein in the cytosol. [prokaryotic ubiquitin-like protein]:[protein]-L-lysine ligase (ADP-forming), encoded by K13571.
- Pupylated protein + H2O => Prokaryotic ubiquitin-like protein + Protein lysine in the cytosol. pupylated-protein depupylase, no gene assigned.
- Protein lysine + H2O + Oxygen => [Protein]-(S)-2-amino-6-oxohexanoate + Ammonia + Hydrogen peroxide in the cytosol. protein-L-lysine:oxygen 6-oxidoreductase (deaminating), no gene assigned.
- ATP + Ubiquitin + Protein lysine => AMP + Diphosphate + Protein N-ubiquityllysine in the cytosol. Ubiquitin:protein-lysine N -ligase (AMP-forming), no gene assigned.
- (8S)-8-Amino-7-oxononanoate + Protein lysine + NADH + H+ => [Protein]-N6-[(2S,3R)-2-amino-8-carboxyoctan-3-yl]-L-lysine + H2O + NAD+ in the cytosol. R12952, no gene assigned.
- [Protein]-N6-[(2S,3R)-2-amino-8-carboxyoctan-3-yl]-L-lysine + CO2 + H2O + NAD+ => (7R,8S)-8-Amino-7-(carboxyamino)nonanoate + [Protein]-(S)-2-amino-6-oxohexanoate + NADH + H+ in the cytosol. R12953, no gene assigned.
- [Protein]-N6-[(2S,3R)-2-amino-8-carboxyoctan-3-yl]-L-lysine + CO2 + H2O + NADP+ => (7R,8S)-8-Amino-7-(carboxyamino)nonanoate + [Protein]-(S)-2-amino-6-oxohexanoate + NADPH + H+ in the cytosol. R12950, no gene assigned.
- (8S)-8-Amino-7-oxononanoate + Protein lysine + CO2 => (7R,8S)-8-Amino-7-(carboxyamino)nonanoate + [Protein]-(S)-2-amino-6-oxohexanoate in the cytosol. (8S)-8-amino-7-oxononanoate:[protein]-L-lysine aminotransferase (N-carboxylating), no gene assigned.
- Protein lysine + 2-Oxoglutarate + Oxygen => [Protein]-(3S)-3-hydroxy-L-lysine + Succinate + CO2 in the cytosol. [protein]-L-lysine,2-oxoglutarate:oxygen oxidoreductase (3S-hydroxylating), no gene assigned.
- Acetyl-CoA + Protein lysine => CoA + Protein N6-acetyl-L-lysine in the cytosol. acetyl-CoA:[protein]-L-lysine N6-acetyltransferase, no gene assigned.
- (8S)-8-Amino-7-oxononanoate + Protein lysine + NADPH + H+ => [Protein]-N6-[(2S,3R)-2-amino-8-carboxyoctan-3-yl]-L-lysine + H2O + NADP+ in the cytosol. R12949, no gene assigned.
- L-Arginine + 2-Oxoglutarate + Oxygen => L-Glutamate 5-semialdehyde + Guanidine + Succinate + CO2 in the cytosol. L-arginine,2-oxoglutarate:oxygen oxidoreductase (succinate-forming), no gene assigned.
- Sulfoquinovose + Oxygen + 2-Oxoglutarate => 6-Dehydro-D-glucose + HSO3- + Succinate + CO2 + H+ in the cytosol. 6-sulfo-D-quinovose,2-oxoglutarate:oxygen oxidoreductase (sulfite-forming), no gene assigned.
- Mecoprop-P + 2-Oxoglutarate + Oxygen => 4-Chloro-2-methylphenol + Pyruvate + Succinate + CO2 in the cytosol. (R)-2-(4-chloro-2-methylphenoxy)propanoate,2-oxoglutarate:oxygen oxidoreductase (pyruvate-forming), no gene assigned.
- (R)-(2,4-Dichlorophenoxy)propanoate + 2-Oxoglutarate + Oxygen => 2,4-Dichlorophenol + Pyruvate + Succinate + CO2 in the cytosol. (R)-2-(4-chloro-2-dichlorophenoxy)propanoate,2-oxoglutarate:oxygen oxidoreductase (pyruvate-forming), no gene assigned.
- (3R)-3-[(Carboxylmethyl)amino]fatty acid + 2-Oxoglutarate + Oxygen => (3R)-3-{[Carboxy(hydroxy)methyl]amino}fatty acid + Succinate + CO2 in the cytosol. R13012, no gene assigned.
- (3R)-3-{[Carboxy(hydroxy)methyl]amino}fatty acid + 2-Oxoglutarate + Oxygen => (3R)-3-Isocyanyl-fatty acid + Succinate + 2 CO2 + 2 H2O in the cytosol. R13013, no gene assigned.
- 2-Oxoglutarate => Succinate semialdehyde + CO2 in the cytosol. 2-oxoglutarate carboxy-lyase, no gene assigned.
- 2-Oxoglutarate + Acetyl-CoA => trans-Homoaconitate + CoA in the cytosol. alpha-ketoglutarate:CoA ligase, encoded by K10977.
- 8-Amino-3,8-dideoxy-D-manno-octulosonate + 2-Oxoglutarate => 8-Dehydro-3-deoxy-D-manno-octulosonate + L-Glutamate in the cytosol. 8-amino-3,8-dideoxy-D-manno-octulosonate:2-oxoglutarate aminotransferase, encoded by K19715.
- Flavanone + 2-Oxoglutarate + Oxygen => Flavone + Succinate + CO2 + H2O in the cytosol. flavanone,2-oxoglutarate:oxygen oxidoreductase (dehydrating), no gene assigned.
- 3(1)-Hydroxy-L-isoleucine + 2-Oxoglutarate + Oxygen => (4S)-31,4-Dihydroxy-L-isoleucine + Succinate + CO2 in the cytosol. 31-hydroxy-L-isoleucine,2-oxoglutarate:oxygen oxidoreductase (4S-hydroxylating), no gene assigned.
- Protein N6,N6,N6-trimethyl-L-lysine + 2-Oxoglutarate + Oxygen => Protein N6,N6-dimethyl-L-lysine + Succinate + Formaldehyde + CO2 in the cytosol. protein N6,N6,N6-trimethyl-L-lysine,2-oxoglutarate:oxygen oxidoreductase, no gene assigned.
- Protein N6,N6-dimethyl-L-lysine + 2 2-Oxoglutarate + 2 Oxygen => Protein lysine + 2 Succinate + 2 Formaldehyde + 2 CO2 in the cytosol. protein-N6,N6-dimethyl-L-lysine,2-oxoglutarate:oxygen oxidoreductase, encoded by K10276.
- Protein N6,N6-dimethyl-L-lysine + 2-Oxoglutarate + Oxygen => Protein N6-methyl-L-lysine + Succinate + Formaldehyde + CO2 in the cytosol. protein-N6,N6-dimethyl-L-lysine,2-oxoglutarate:oxygen oxidoreductase, no gene assigned.
- Protein N6-methyl-L-lysine + Acceptor + H2O => Protein lysine + Formaldehyde + Reduced acceptor in the cytosol. protein N6-methyl-L-lysine:acceptor oxidoreductase (demethylating), no gene assigned.
- (2S)-Flavanone + 2-Oxoglutarate + Oxygen => (2R,3R)-Dihydroflavonol + Succinate + CO2 in the cytosol. (2S)-flavan-4-one,2-oxoglutarate:oxygen oxidoreductase (3-hydroxylating), no gene assigned.
- (2S)-3-(4-Hydroxyphenyl)-2-isocyanopropanoate + 2-Oxoglutarate + Oxygen => 4-[(E)-2-Isocyanoethenyl]phenol + Succinate + 2 CO2 + H2O in the cytosol. (2S)-3-(4-hydroxyphenyl)-2-isocyanopropanoate,2-oxoglutarate:oxygen oxidoreductase (decarboxylating), encoded by K22874.
- L-Isoleucine + 2-Oxoglutarate + Oxygen => (4S)-4-Hydroxy-L-isoleucine + Succinate + CO2 in the cytosol. L-isoleucine,2-oxoglutarate:oxygen oxidoreductase (4-hydroxylating), no gene assigned.
- Ornithine lipid + 2-Oxoglutarate + Oxygen => 2-Hydroxyornithine lipid + Succinate + CO2 in the cytosol. ornithine lipid,2-oxoglutarate:oxygen oxidoreductase (ester-linked acyl 2-hydroxylase), no gene assigned.
- 7-[(3S)-(3-Amino-3-carboxypropyl)]wyosine in tRNA(Phe) + 2-Oxoglutarate + Oxygen => 7-(2-Hydroxy-3-amino-3-carboxypropyl)wyosine in tRNA(Phe) + Succinate + CO2 in the cytosol. tRNAPhe 7-(3-amino-3-carboxypropyl)wyosine37,2-oxoglutarate:oxygen oxidoreductase (2-hydroxylating), no gene assigned.
- 7-Deoxycylindrospermopsin + 2-Oxoglutarate + Oxygen => Cylindrospermopsin + Succinate + CO2 in the cytosol. 7-deoxycylindrospermopsin,2-oxoglutarate:oxygen oxidoreductase (7-hydroxylating), no gene assigned.
- L-Lysine + 2-Oxoglutarate => L-2-Aminoadipate 6-semialdehyde + L-Glutamate in the cytosol. L-lysine:2-oxoglutarate 6-aminotransferase, encoded by K03918.
- L-Arginine + 2-Oxoglutarate => 5-Guanidino-2-oxopentanoate + L-Glutamate in the cytosol. L-arginine:2-oxoglutarate aminotransferase, no gene assigned.
- S-Adenosyl-L-methionine + 5-Guanidino-2-oxopentanoate => S-Adenosyl-L-homocysteine + (3R)-5-Guanidino-3-methyl-2-oxopentanoate in the cytosol. S-adenosyl-L-methionine:5-carbamimidamido-2-oxopentanoate 3-methyltransferase, no gene assigned.
- L-Aspartate + (3R)-5-Guanidino-3-methyl-2-oxopentanoate => Oxaloacetate + (3R)-3-Methyl-L-arginine in the cytosol. L-aspartate:5-guanidino-3-methyl-2-oxopentanoate aminotransferase, no gene assigned.
- 5,20-Epoxytax-11-ene-4alpha,9alpha-diol + 2-Oxoglutarate + Oxygen => 4-Hydroxy-4alpha,5beta-5,20-epoxytax-11-en-9-one + Succinate + CO2 + H2O in the cytosol. 4alpha,5beta-5,20-epoxytax-11-ene-4,9-diol,2-oxoglutarate:oxygen 9-oxidoreductase, no gene assigned.
- L-Proline + 2-Oxoglutarate + Oxygen => cis-3-Hydroxy-L-proline + Succinate + CO2 in the cytosol. L-proline,2-oxoglutarate:oxygen oxidoreductase (3-hydroxylating), no gene assigned.
- 2-Oxoglutarate + L-Arginine + Oxygen => Succinate + CO2 + 5-Hydroxy-L-arginine in the cytosol. L-arginine,2-oxoglutarate:oxygen oxidoreductase (5-hydroxylating), no gene assigned.
- 5-Hydroxy-L-arginine => Guanidine + L-Glutamate 5-semialdehyde in the cytosol. R10082, no gene assigned.
- Pentalenolactone E + 2-Oxoglutarate + Oxygen => Pentalenolactone F + Succinate + CO2 in the cytosol. pentalenolactone-E,2-oxoglutarate:oxygen oxidoreductase, no gene assigned.
- Aromatic amino acid + 2-Oxoglutarate => Aromatic oxo acid + L-Glutamate in the cytosol. aromatic-amino-acid:2-oxoglutarate aminotransferase, no gene assigned.
- (2S)-3-(1H-Indol-3-yl)-2-isocyanopropanoate + 2-Oxoglutarate + Oxygen => 3-[(E)-2-Isocyanoethenyl]-1H-indole + Succinate + 2 CO2 + H2O in the cytosol. (2S)-3-(1H-indol-3-yl)-2-isocyanopropanoate,2-oxoglutarate:oxygen oxidoreductase (decarboxylating, 3-[(E)-2-isocyanoethenyl]-1H-indole-forming), no gene assigned.
- L-Ornithine + 2-Oxoglutarate => Delta1-Pyrroline-5-carboxylate + L-Glutamate + H2O in the cytosol. L-ornithine:2-oxoglutarate aminotransferase, no gene assigned.
- Pentalenolactone D + 2-Oxoglutarate + Oxygen => Pentalenolactone E + Succinate + CO2 + H2O in the cytosol. pentalenolactone-D,2-oxoglutarate:oxygen oxidoreductase, no gene assigned.
- DNA 6-methylaminopurine + 2-Oxoglutarate + Oxygen => DNA adenine + Formaldehyde + Succinate + CO2 in the cytosol. DNA-N6-methyladenosine,2-oxoglutarate:oxygen oxidoreductase (formaldehyde-forming), no gene assigned.
- S-Adenosyl-L-methionine + DNA adenine => S-Adenosyl-L-homocysteine + DNA 6-methylaminopurine in the cytosol. rxn06285, no gene assigned.
- 7-Deoxycylindrospermopsin + 2-Oxoglutarate + Oxygen => 7-epi-Cylindrospermopsin + Succinate + CO2 in the cytosol. 7-deoxycylindrospermopsin,2-oxoglutarate:oxygen oxidoreductase (7-hydroxylating), no gene assigned.
- 6-Acetamido-3-aminohexanoate + 2-Oxoglutarate => 6-Acetamido-3-oxohexanoate + L-Glutamate in the cytosol. 6-acetamido-2-oxohexanoate:2-oxoglutarata aminotransferase, no gene assigned.
- Protein N6,N6,N6-trimethyl-L-lysine + 2 2-Oxoglutarate + 2 Oxygen => Protein N6-methyl-L-lysine + 2 Succinate + 2 Formaldehyde + 2 CO2 in the cytosol. protein N6,N6,N6-trimethyl-L-lysine,2-oxoglutarate:oxygen oxidoreductase, no gene assigned.
- Deoxyuridine + 2-Oxoglutarate + Oxygen => Deoxyribonolactone + Uracil + Succinate + CO2 in the cytosol. 2-deoxyuridine,2-oxoglutarate:oxygen oxidoreductase (1'-hydroxylating), no gene assigned.
- Uracil + FMN-N5-peroxide => Ureidoacrylate + FMN-N5-oxide in the cytosol. R12545, no gene assigned.
- Ureidoacrylate + H2O => Aminoacrylate + CO2 + Ammonia in the cytosol. (Z)-3-ureidoacrylate amidohydrolase, no gene assigned.
- Hydrogen selenide + 6 Oxidized ferredoxin + 3 H2O => Selenite + 6 Reduced ferredoxin + 8 H+ in the cytosol. hydrogen-sulfide:ferredoxin oxidoreductase, encoded by K00392.
- 2 Reduced ferredoxin + 2 H+ => Hydrogen + 2 Oxidized ferredoxin in the cytosol. hydrogen:ferredoxin oxidoreductase;, encoded by K00532 or K00533 or K00534 or K06441 or K14126 or K14127 or K14128 or K18016 or K18017 or K18023.
- Alkanesulfonate + 2 H2O + 4 Oxidized ferredoxin => Carboxylate + Sulfite + 4 Reduced ferredoxin + H+ in the cytosol. aliphatic sulfonate:ferredoxin oxidoreductase (sulfite-releasing), no gene assigned.
- 2'-N-Hydroxynocardicin C + 2 Reduced ferredoxin + Oxygen + 2 H+ => 2'-N,N-Dihydroxynocardicin C + 2 Oxidized ferredoxin + H2O in the cytosol. R13424, no gene assigned.
- Reduced coenzyme F420 + 2 Oxidized ferredoxin => Coenzyme F420 + 2 Reduced ferredoxin + 2 H+ in the cytosol. coenzyme F420:ferredoxin oxidoreductase, no gene assigned.
- Cyclo(L-leucyl-L-leucyl) + 6 Reduced ferredoxin + 3 Oxygen => Pulcherriminic acid + 6 Oxidized ferredoxin + 4 H2O in the cytosol. cyclo(L-leucyl-L-leucyl),reduced-ferredoxin:oxygen oxidoreductase (N-hydroxylating,aromatizing), no gene assigned.
- 2 Hydrogen + NAD+ + 2 Oxidized ferredoxin => 5 H+ + NADH + 2 Reduced ferredoxin in the cytosol. hydrogen:NAD+, ferredoxin oxidoreductase, no gene assigned.
- 2 Flaviolin + 2 Reduced ferredoxin + 2 H+ + Oxygen => 3,3'-Biflaviolin + 2 Oxidized ferredoxin + 2 H2O in the cytosol. flaviolin,reduced ferredoxin:oxygen oxidoreductase, encoded by K13074 or K19628.
- 2 Formate + NAD+ + 2 Oxidized ferredoxin => 2 CO2 + NADH + H+ + 2 Reduced ferredoxin in the cytosol. formate:NAD+, ferredoxin oxidoreductase, no gene assigned.
- Methyl-Co(III) corrinoid protein + CoA + CO2 + Reduced ferredoxin => Acetyl-CoA + Co(I) corrinoid protein + H2O + Oxidized ferredoxin in the cytosol. R09317, no gene assigned.
- Acetyl-CoA + D-Tryptophan => CoA + N-Acetyl-D-tryptophan in the cytosol. acetyl-CoA:D-tryptophan N-acetyltransferase, no gene assigned.
- Acetyl-CoA + N-Hydroxyputrescine => N1-Acetyl-N1-hydroxyputrescine + CoA in the cytosol. acetyl-CoA:N-hydroxyputrescine N-acetyltransferase, no gene assigned.
- Acetyl-CoA + Kanamycin B => CoA + N6'-Acetylkanamycin-B in the cytosol. acetyl-CoA:kanamycin-B N6'-acetyltransferase, no gene assigned.
- Glycerone phosphate + Acetyl-CoA => 3-Hydroxy-5-phosphooxypentane-2,4-dione + CoA in the cytosol. acetyl-CoA:glycerone phosphate C-acetyltransferase, no gene assigned.
- Acetyl-CoA + Imidazole => CoA + N-Acetylimidazole in the cytosol. acetyl-CoA:imidazole N-acetyltransferase, no gene assigned.
- Acetyl-CoA + 6-Diazo-5-oxo-L-norleucine => CoA + N-Acetyl-6-diazo-5-oxo-L-norleucine in the cytosol. acetyl-CoA:6-diazo-5-oxo-L-norleucine Nalpha-acetyltransferase, no gene assigned.
- Acetyl-CoA + Aniline => CoA + Acetanilide in the cytosol. acetyl-CoA:arylamine N-acetyltransferase, no gene assigned.
- Acetyl-CoA + N-Acetylneuraminate => CoA + N-Acetyl-4-O-acetylneuraminate in the cytosol. acetyl-CoA:N-acetylneuraminate 4-O-acetyltransferase, no gene assigned.
- N-Acetyl-4-O-acetylneuraminate + H2O => N-Acetylneuraminate + Acetate in the cytosol. N-acetyl-4-O-acetylneuraminate 4-O-acetylhydrolase, no gene assigned.
- Lactosylceramide + N-Acetylneuraminate => GM3 + H2O in the cytosol. rxn06394, encoded by K01186 or K12357.
- UDP-N-acetyl-D-galactosamine + GM3 => UDP + (Gal)1 (GalNAc)1 (Glc)1 (Neu5Ac)1 (Cer)1 in the cytosol. R06011, no gene assigned.
- GT1b + N-Acetylneuraminate => GQ1b + H2O in the cytosol. R05996, no gene assigned.
- S-Adenosyl-L-methionine + N-Acetylneuraminate => S-Adenosyl-L-homocysteine + N-Acetyl-8-O-methyl-neuraminate in the cytosol. S-adenosyl-L-methionine:sialate-8-O-methyltransferase, no gene assigned.
- GM1 + N-Acetylneuraminate => GD1a + H2O in the cytosol. rxn06760, no gene assigned.
- CMP-N-acetylneuraminate + GD1a => CMP + GT1b in the cytosol. rxn03185, no gene assigned.
- GT1b + H2O => GD1b + N-Acetylneuraminate in the cytosol. rxn03467, no gene assigned.
- D-Galactosyl-N-acetyl-D-galactosaminyl-(N-acetylneuraminyl)-D-galactosyl-D-glucosylceramide + N-Acetylneuraminate => N-Acetylneuraminyl-D-galactosyl-N-acetyl-D-galactosaminyl-(N-acetylneuraminyl)-D-galactosyl-D-glucosylceramide + H2O in the cytosol. rxn06760, no gene assigned.
- CMP-N-acetylneuraminate + N-Acetylneuraminyl-D-galactosyl-N-acetyl-D-galactosaminyl-(N-acetylneuraminyl)-D-galactosyl-D-glucosylceramide => CMP + GT1a in the cytosol. CMP-N-acetylneuraminate:alpha-N-acetylneuraminyl-2,3-beta-D-galactoside alpha-2,8-N-acetylneuraminyltransferase, no gene assigned.
- CMP-N-acetylneuraminate + GT1a => CMP + GQ1 in the cytosol. rxn03463, no gene assigned.
- CMP-N-acetylneuraminate + N-Acetylneuraminyl-D-galactosyl-N-acetyl-D-galactosaminyl-(N-acetylneuraminyl)-D-galactosyl-D-glucosylceramide => CMP + GT1b in the cytosol. rxn03185, no gene assigned.
- CMP-N-acetylneuraminate + GT1b => CMP + GQ1 in the cytosol. rxn03464, no gene assigned.
- GT1b + H2O => GD1b + N-Acetylneuraminate in the cytosol. rxn03467, no gene assigned.
- GT1b + N-Acetylneuraminate => GQ1 + H2O in the cytosol. acylneuraminyl hydrolase, no gene assigned.
- Galactosylceramide + N-Acetylneuraminate => GM4 + H2O in the cytosol. Acylneuraminyl hydrolase, encoded by K01186 or K12357.
- CMP-N-acetylneuraminate + GD1b => CMP + GT1b in the cytosol. rxn03466, no gene assigned.
- Acetyl-CoA + Malonyl-CoA => Acetoacetyl-CoA + CoA + CO2 in the cytosol. acetyl-CoA:malonyl-CoA C-acetyltransferase (decarboxylating), no gene assigned.
- Acetyl-CoA + Cysteamine => CoA + S-Acetylthioethanolamine in the cytosol. acetyl-CoA:thioethanolamine S-acetyltransferase, no gene assigned.
- Acetyl-CoA + alpha-2,8-Linked polymer of sialic acid => CoA + Polysialic acid acetylated at O-9 in the cytosol. acetyl-CoA:polysialic-acid O-acetyltransferase, no gene assigned.
- Acetyl-CoA + (3S)-3,6-Diaminohexanoate => CoA + (3S)-6-Acetamido-3-aminohexanoate in the cytosol. acetyl-CoA:(3S)-3,6-diaminohexanoate N6-acetyltransferase, encoded by K21935.
- Acetyl-CoA + Oxalate => Acetate + Oxalyl-CoA in the cytosol. acetyl-CoA:oxalate CoA-transferase, no gene assigned.
- Oxalyl-CoA + L-2,3-Diaminopropanoate => CoA + 3-(Carboxycarbonylamino)-L-alanine in the cytosol. oxalyl-CoA:L-2,3-diaminopropanoate N3-oxalyltransferase, no gene assigned.
- Acetyl-CoA + Heparan sulfate alpha-D-glucosaminide => CoA + Heparan sulfate N-acetyl-alpha-D-glucosaminide in the cytosol. acetyl-CoA:heparan-alpha-D-glucosaminide N-acetyltransferase, no gene assigned.
- Acetyl-CoA + Ethanol => CoA + Ethyl acetate in the cytosol. acetyl-CoA:ethanol O-acetyltransferase, encoded by K22586.
- Ethyl acetate + H2O => Acetate + Ethanol in the cytosol. ethyl acetate acetohydrolase, no gene assigned.
- trans-Cinnamoyl beta-D-glucoside + Ethanol => Ethyl cinnamate + D-Glucose in the cytosol. 1-O-trans-cinnamoyl-beta-D-glucopyranose:alcohol O-cinnamoyltransferase, no gene assigned.
- D-Glucose + NADP+ => D-Glucono-1,4-lactone + NADPH + H+ in the cytosol. D-glucose:NADP+ 1-oxidoreductase, no gene assigned.
- D-Glucose + (Fruf)1 (*)2 => Sucrose + (Fruf)1 (*)2 in the cytosol. R06079, no gene assigned.
- Sucrose + H2O => D-Fructose + D-Glucose in the cytosol. alpha-D-Glucoside glucohydrolase, encoded by K01187 or K01203 or K12047.
- dATP + D-Glucose => dADP + D-Glucose 6-phosphate in the cytosol. dATP:D-glucose 6-phosphotransferase, no gene assigned.
- GDP-glucose + D-Glucose 6-phosphate => Trehalose 6-phosphate + GDP in the cytosol. GDP-glucose:D-glucose-6-phosphate 1-alpha-D-glucosyltransferase, no gene assigned.
- Trehalose 6-phosphate + Orthophosphate => D-Glucose 6-phosphate + beta-D-Glucose 1-phosphate in the cytosol. trehalose 6-phosphate:phosphate beta-D-glucosyltransferase, no gene assigned.
- ADP-glucose + D-Glucose 6-phosphate => ADP + alpha,alpha'-Trehalose 6-phosphate in the cytosol. ADP-alpha-D-glucose:D-glucose-6-phosphate 1-alpha-D-glucosyltransferase (configuration-retaining), encoded by K00697.
- alpha,alpha'-Trehalose 6-phosphate + Orthophosphate => D-Glucose 6-phosphate + beta-D-Glucose 1-phosphate in the cytosol. trehalose 6-phosphate:phosphate b-D-glucosyltransferase, no gene assigned.
- UDP-D-glucose + D-Glucose 6-phosphate => UDP + Trehalose 6-phosphate in the cytosol. UDP-glucose:D-glucose-6-phosphate 1-alpha-D-glucosyltransferase, no gene assigned.
- H2O + Trehalose 6-phosphate => D-Glucose + D-Glucose 6-phosphate in the cytosol. alpha,alpha-Trehalose-6-phosphate phosphoglucohydrolase, encoded by K01226 or K01232.
- Phosphoramidate + D-Glucose => D-Glucose 1-phosphate + Ammonia in the cytosol. phosphoramidate:hexose 1-phosphotransferase, no gene assigned.
- 2 D-Glucose 1-phosphate => Maltose + 2 Orthophosphate in the cytosol. alpha-D-glucose-1-phosphate:alpha-D-glucose-1-phosphate 4-alpha-D-glucosyltransferase, no gene assigned.
- Protein N(pi)-phospho-L-histidine + Maltose => Protein histidine + Maltose 6'-phosphate in the cytosol. Protein-N(pai)-phosphohistidine:sugar N(pai)-phosphotransferase, no gene assigned.
- ATP + Protein histidine => ADP + Protein N(pi)-phospho-L-histidine in the cytosol. ATP:protein-L-histidine N(pi)-phosphotransferase, no gene assigned.
- Protein N(pi)-phospho-L-histidine + D-Galactose => Protein histidine + D-Galactose 6-phosphate in the cytosol. protein-Npi-phospho-L-histidine:D-galactose 6-O-phosphotransferase, encoded by K20112 or K20113 or K20114.
- S-Adenosyl-L-methionine + Protein histidine => S-Adenosyl-L-homocysteine + Protein N(tau)-methyl-L-histidine in the cytosol. S-adenosyl-L-methionine:protein-L-histidine N-tele-methyltransferase, no gene assigned.
- ATP + Protein histidine => ADP + Protein N(tau)-phospho-L-histidine in the cytosol. ATP:protein-L-histidine N(tau)-phosphotransferase, no gene assigned.
- Protein N(tau)-phospho-L-histidine + H2O => Protein histidine + Orthophosphate in the cytosol. [protein]-N-tele-phospho-L-histidine phosphohydrolase, no gene assigned.
- Protein N(pi)-phospho-L-histidine + Chitobiose => Protein histidine + N,N'-Diacetylchitobiose 6'-phosphate in the cytosol. protein-Npi-phospho-L-histidine:N,N'-diacetylchitobiose 6'-O-phosphotransferase, encoded by K02759 or K02760 or K02761.
- Protein N(pi)-phospho-L-histidine + Lactose => Protein histidine + Lactose 6'-phosphate in the cytosol. Protein-N(pai)-phosphohistidine:sugar N(pai)-phosphotransferase, no gene assigned.
- Lactose 6'-phosphate + H2O => beta-D-Glucose + D-Galactose 6-phosphate in the cytosol. Lactose 6-phosphate 6-phosphogalactohydrolase, no gene assigned.
- Protein N(pi)-phospho-L-histidine + Sugar => Protein histidine + Sugar phosphate in the cytosol. protein-N(pi)-phosphohistidine:sugar phosphotransferase, no gene assigned.
- Sugar phosphate + H2O => Sugar + Orthophosphate in the cytosol. sugar-phosphate phosphohydrolase, encoded by K07757.
- Protein N(pi)-phospho-L-histidine + H2O => Protein histidine + Orthophosphate in the cytosol. [protein]-N-pros-phospho-L-histidine phosphohydrolase, no gene assigned.
- Trehalose + Protein N(pi)-phospho-L-histidine => Trehalose 6-phosphate + Protein histidine in the cytosol. rxn11965, no gene assigned.
- Trehalose 6-phosphate + H2O => Trehalose + Orthophosphate in the cytosol. Trehalose-6-phosphate phosphohydrolase, no gene assigned.
- Trehalose + H2O => 2 D-Glucose in the cytosol. alpha,alpha-Trehalose glucohydrolase, no gene assigned.
- ADP + D-Glucose => AMP + D-Glucose 6-phosphate in the cytosol. ADP:D-glucose 6-phosphotransferase, encoded by K08074.
- GDP-glucose + D-Glucose 6-phosphate => GDP + alpha,alpha'-Trehalose 6-phosphate in the cytosol. GDPglucose:D-glucose-6-phosphate 1-alpha-D-glucosyltransferase, no gene assigned.
- D-Glucose 6-phosphate + NADP+ => D-Glucono-1,5-lactone 6-phosphate + NADPH + H+ in the cytosol. D-glucose-6-phosphate:NADP+ 1-oxidoreductase, encoded by K00036.
- D-Glucose 6-phosphate + Coenzyme F420 => D-Glucono-1,5-lactone 6-phosphate + Reduced coenzyme F420 in the cytosol. D-glucose-6-phosphate:F420 1-oxidoreductase, no gene assigned.
- 2 Reduced coenzyme F420 + Oxygen => 2 Coenzyme F420 + 2 H2O in the cytosol. reduced coenzyme F420:oxygen oxidoreductase, no gene assigned.
- Hydroquinone + Coenzyme F420 => Quinone + Reduced coenzyme F420 in the cytosol. quinol:coenzyme-F420 oxidoreductase, no gene assigned.
- Reduced coenzyme F420 + NADP+ => Coenzyme F420 + NADPH + H+ in the cytosol. reduced coenzyme F420:NADP+ oxidoreductase, no gene assigned.
- Secondary alcohol + Coenzyme F420 => Ketone + Reduced coenzyme F420 in the cytosol. secondary-alcohol:coenzyme F420 oxidoreductase, no gene assigned.
- Reduced coenzyme F420 + Methanophenazine => Coenzyme F420 + Dihydromethanophenazine in the cytosol. reduced coenzyme F420:methanophenazine oxidoreductase, no gene assigned.
- Thioredoxin + Coenzyme F420 => Thioredoxin disulfide + Reduced coenzyme F420 in the cytosol. thioredoxin:factor 420 oxidoreductase, no gene assigned.
- Acetyl phosphate + Ammonia + Thioredoxin disulfide + H2O => Glycine + Orthophosphate + Thioredoxin in the cytosol. acetyl-phosphate ammonia:thioredoxin disulfide oxidoreductase (glycine-forming), no gene assigned.
- Thioredoxin + ROOH => Thioredoxin disulfide + H2O + ROH in the cytosol. thioredoxin:hydroperoxide oxidoreductase, no gene assigned.
- Acetyl phosphate + Methylamine + Thioredoxin disulfide + H2O => Sarcosine + Orthophosphate + Thioredoxin in the cytosol. acetyl-phosphate methylamine:thioredoxin disulfide oxidoreductase (N-methylglycine-forming), no gene assigned.
- Sarcosine + H2O + Oxygen => Glyoxylate + Methylamine + Hydrogen peroxide in the cytosol. sarcosine:oxygen oxidoreductase (deaminating), no gene assigned.
- Methylamine + Oxygen + H2O => Formaldehyde + Ammonia + Hydrogen peroxide in the cytosol. methylamine:oxygen oxidoreductase (deaminating) (copper-containing), encoded by K00276.
- Methylamine + Co(I) corrinoid protein => Ammonia + Methyl-Co(III) corrinoid protein in the cytosol. methylamine:[Co(I) corrinoid protein] Co-methyltransferase, encoded by K16176.
- Coenzyme M + Methyl-Co(III) corrinoid protein => 2-(Methylthio)ethanesulfonate + Co(I) corrinoid protein in the cytosol. [methyl-Co(III) corrinoid protein]:coenzyme M methyltransferase, encoded by K14080 or K14082.
- Trimethylamine + Co(I) corrinoid protein => Dimethylamine + Methyl-Co(III) corrinoid protein in the cytosol. trimethylamine:[Co(I) corrinoid protein] Co-methyltransferase, encoded by K14083.
- Dimethylamine + Co(I) corrinoid protein => Methylamine + Methyl-Co(III) corrinoid protein in the cytosol. dimethylamine:[Co(I) corrinoid protein] Co-methyltransferase, encoded by K16178.
- Methyl-Co(III) corrinoid protein + 5,6,7,8-Tetrahydromethanopterin => 5-Methyl-5,6,7,8-tetrahydromethanopterin + Co(I) corrinoid protein in the cytosol. [methylated methoxylated-aromatic-compound-specific corrinoid protein]:tetrahydromethanopterin methyltransferase, no gene assigned.
- Stachydrine + Co(I) corrinoid protein => Methyl-Co(III) corrinoid protein + N-Methyl-L-proline in the cytosol. L-proline betaine:[Co(I) quaternary-amine-specific corrinoid protein] Co-methyltransferase, no gene assigned.
- Methyl-Co(III) corrinoid protein + Tetrahydrosarcinapterin => Co(I) corrinoid protein + 5-Methyl-H4SPT in the cytosol. 5-methyltetrahydrosarcinapterin:corrinoid/iron-sulfur protein methyltransferase, no gene assigned.
- Tetramethylammonium + Co(I) corrinoid protein => Trimethylamine + Methyl-Co(III) corrinoid protein in the cytosol. tetramethylammonium:[Co(I) corrinoid protein] Co-methyltransferase, no gene assigned.
- Acetyl phosphate + Trimethylamine + Thioredoxin disulfide + H2O => Betaine + Orthophosphate + Thioredoxin in the cytosol. acetyl-phosphate trimethylamine:thioredoxin disulfide oxidoreductase (N,N,N-trimethylglycine-forming), no gene assigned.
- 2 S-Adenosyl-L-methionine + Arsenic triglutathione + 2 Thioredoxin + H2O => 2 S-Adenosyl-L-homocysteine + Dimethylarsinous acid + 3 Glutathione + 2 Thioredoxin disulfide in the cytosol. S-adenosyl-L-methionine:arsenous acid As-methyltransferase, no gene assigned.
- 1-aci-Nitro-2-phenylethane + Glutathione => S-[(Z)-N-Hydroxy(phenyl)acetimidoyl]-L-glutathione + H2O in the cytosol. R11739, no gene assigned.
- S-[(Z)-N-Hydroxy(phenyl)acetimidoyl]-L-glutathione + H2O => (Z)-1-(L-Cysteinylglycine-S-yl)-N-hydroxy-2-phenylethane-1-imine + L-Glutamate in the cytosol. S-[(Z)-N-hydroxy(phenyl)acetimidoyl]-L-glutathione gamma-glutamylhydrolase, encoded by K22314.
- 2 Glutathione + NAD+ => Glutathione disulfide + NADH + H+ in the cytosol. glutathione:NAD+ oxidoreductase, encoded by K00383.
- Sulfuric monoester + Glutathione => Sulfate + R-S-Glutathione in the cytosol. R-sulfate-ester:glutathione R-transferase, no gene assigned.
- R-S-Glutathione + H2O => [Gamma-glutamyl-L-cysteine]-S-conjugate + Glycine in the cytosol. glutathione-S-conjugate glycine hydrolase, no gene assigned.
- Indole-3-acetaldehyde oxime + [Reduced NADPH---hemoprotein reductase] + Glutathione + Oxygen => S-[(E)-N-Hydroxy(indol-3-yl)acetimidoyl]-L-glutathione + [Oxidized NADPH---hemoprotein reductase] + 2 H2O in the cytosol. (E)-indol-3-ylacetaldoxime,[reduced NADPH---hemoprotein reductase],glutathione:oxygen oxidoreductase (oxime-hydroxylating), no gene assigned.
- S-[(E)-N-Hydroxy(indol-3-yl)acetimidoyl]-L-glutathione + H2O => (E)-1-(L-Cysteinylglycine-S-yl)-N-hydroxy-2-(1H-indol-3-yl)ethane-1-imine + L-Glutamate in the cytosol. S-[(E)-N-hydroxy(indol-3-yl)acetimidoyl]-L-glutathione gamma-glutamylhydrolase, encoded by K22314.
- 2-(Glutathione-S-yl)-hydroquinone + Glutathione => Glutathione disulfide + Hydroquinone in the cytosol. 2-(glutathione-S-yl)-hydroquinone:glutathione oxidoreductase, no gene assigned.
- UDP-glucose + Hydroquinone => UDP + Arbutin in the cytosol. UDP-glucose:hydroquinone-O-b-D-glucosyltransferase, no gene assigned.
- 2 Hydroquinone + Oxygen => 2 p-Benzoquinone + 2 H2O in the cytosol. hydroquinone:oxygen oxidoreductase, encoded by K00505.
- (S)-Lactate + p-Benzoquinone => Pyruvate + Hydroquinone in the cytosol. L-lactate:quinone 2-oxidoreductase, no gene assigned.
- Nitrile + Glutathione => Hydrogen cyanide + R-S-Glutathione in the cytosol. R-nitrile:glutathione R-transferase, no gene assigned.
- Methylarsonate + 2 Glutathione => Methanearsonous acid + Glutathione disulfide + H2O in the cytosol. gluthathione:methylarsonate oxidoreductase, no gene assigned.
- omega-(Methylthio)-(E)-alkanal oxime + [Reduced NADPH---hemoprotein reductase] + Glutathione + Oxygen => (E)-1-(Glutathione-S-yl)-omega-(methylthio)alkylhydroximate + [Oxidized NADPH---hemoprotein reductase] + 2 H2O in the cytosol. (E)-omega-(methylthio)alkananaldoxime,[reduced NADPH---hemoprotein reductase]:oxygen oxidoreductase (N-hydroxylating), no gene assigned.
- Glutathione + [Glu(-Cys)]n-Gly => Glycine + [Glu(-Cys)]n+1-Gly in the cytosol. glutathione:poly(4-glutamyl-cysteinyl)glycine 4-glutamylcysteinyltransferase, no gene assigned.
- CoA + Glutathione + NADP+ => CoA-glutathione + NADPH + H+ in the cytosol. CoA,glutathione:NADP+ oxidoreductase (disulfide-forming);, no gene assigned.
- (R)-Lactaldehyde + Glutathione + NAD+ => (R)-S-Lactoylglutathione + NADH + H+ in the cytosol. (R)-lactaldehyde:NAD+ oxidoreductase (glutathione-formylating), no gene assigned.
- Indole-3-acetaldoxime N-oxide + Glutathione => S-[(E)-N-Hydroxy(indol-3-yl)acetimidoyl]-L-glutathione + H2O in the cytosol. R11736, no gene assigned.